Tyrosine metabolism in Haloquadratum walsbyi (strain DSM 16854 / JCM 12705 / C23)
Subsystem of Path2Models BMID000000142092, a genome-scale metabolic model of Haloquadratum walsbyi (strain DSM 16854 / JCM 12705 / C23). It holds 6 reactions and 5 genes.
The model assigns no subsystems; reactions are grouped by the KEGG pathway of their KEGG reaction, so a group may be only a fragment of its pathway. Arrows are two-way because the pipeline did not curate directions.

1. Succinate-semialdehyde:NADP+ oxidoreductase (MNXR4910_i), EC 1.2.1.16, 1.2.1.79
   2 H(+) + succinate(2-) + NADPH <-> 4-oxobutanoate + H2O + NADP(+)  (intracellular)
   Genes: HQRW_RS02305

2. Succinate-semialdehyde:NAD+ oxidoreductase (MNXR4909_i), EC 1.2.1.16, 1.2.1.24
   2 H(+) + NADH(2-) + succinate(2-) <-> 4-oxobutanoate + H2O + NAD(+)  (intracellular)
   Genes: HQRW_RS02305

3. 3,4-dihydroxyphenylethyleneglycol:NAD+ oxidoreductase (MNXR111_i), EC 1.1.1.1
   3,4-dihydroxyphenylethyleneglycol + NAD(+) <-> H(+) + NADH(2-) + 3,4-dihydroxymandelaldehyde  (intracellular)
   Genes: HQRW_RS13775

4. L-tyrosine:2-oxoglutarate aminotransferase (MNXR32524_i), EC 2.6.1.1, 2.6.1.5, 2.6.1.57, 2.6.1.9
   2-oxoglutarate + L-tyrosine zwitterion <-> 3-(4-hydroxyphenyl)pyruvate + L-glutamate  (intracellular)
   Genes: HQRW_RS03490 or HQRW_RS08690 or hisC

5. L-Tyrosine:oxygen oxidoreductase (deaminating) (MNXR14134_i), EC 1.4.3.2
   H(+) + H2O + dioxygen + L-tyrosine zwitterion <-> H(+) + NH4(+) + 3-(4-hydroxyphenyl)pyruvate + hydrogen peroxide  (intracellular)
   Genes: HQRW_RS03490 or HQRW_RS08690 or hisC

6. L-tyrosine:pyruvate aminotransferase (MNXR18726_i), EC 2.6.1.58
   pyruvate + L-tyrosine zwitterion <-> 3-(4-hydroxyphenyl)pyruvate + L-alanine zwitterion  (intracellular)
   Genes: HQRW_RS03490 or HQRW_RS08690 or hisC